The Consensus Genome-Scale Metabolic Model of Yeast (hongzhonglu/digital_cell_course): Transport [er, g]
Organism: Saccharomyces cerevisiae S288C
40 reactions.

1. ceramide-2' (sphinganine:n-C24:0OH) transport
   ceramide-2' (C24) [endoplasmic reticulum] <-> ceramide-2' (C24) [Golgi]
   Evidence: PMID 12484746

2. ceramide-2' (sphinganine:n-C26:0OH) transport
   ceramide-2' (C26) [endoplasmic reticulum] <-> ceramide-2' (C26) [Golgi]
   Evidence: PMID 12484746

3. ceramide-3 (Phytosphingosine:n-C24:0OH) transport
   ceramide-3 (C24) [endoplasmic reticulum] <-> ceramide-3 (C24) [Golgi]
   Evidence: PMID 12484746

4. ceramide-3 (Phytosphingosine:n-C26:0OH) transport
   ceramide-3 (C26) [endoplasmic reticulum] <-> ceramide-3 (C26) [Golgi]
   Evidence: PMID 12484746

5. ceramide transport
   ceramide-1 (C24) [Golgi] <-> ceramide-1 (C24) [endoplasmic reticulum]
   MetaNetX MNXR137412

6. ceramide transport
   ceramide-2 (C24) [Golgi] <-> ceramide-2 (C24) [endoplasmic reticulum]
   MetaNetX MNXR137414

7. ceramide transport
   ceramide-4 (C24) [Golgi] <-> ceramide-4 (C24) [endoplasmic reticulum]

8. ceramide transport
   ceramide-1 (C26) [Golgi] <-> ceramide-1 (C26) [endoplasmic reticulum]
   MetaNetX MNXR137413

9. ceramide transport
   ceramide-2 (C26) [Golgi] <-> ceramide-2 (C26) [endoplasmic reticulum]
   MetaNetX MNXR137415

10. ceramide transport
   ceramide-4 (C26) [Golgi] <-> ceramide-4 (C26) [endoplasmic reticulum]

11. IPC transport
   inositol-P-ceramide A (C24) [Golgi] <-> inositol-P-ceramide A (C24) [endoplasmic reticulum]

12. IPC transport
   inositol-P-ceramide B (C24) [Golgi] <-> inositol-P-ceramide B (C24) [endoplasmic reticulum]

13. IPC transport
   inositol-P-ceramide B' (C24) [Golgi] <-> inositol-P-ceramide B' (C24) [endoplasmic reticulum]

14. IPC transport
   inositol-P-ceramide C (C24) [Golgi] <-> inositol-P-ceramide C (C24) [endoplasmic reticulum]

15. IPC transport
   inositol-P-ceramide D (C24) [Golgi] <-> inositol-P-ceramide D (C24) [endoplasmic reticulum]

16. IPC transport
   inositol-P-ceramide A (C26) [Golgi] <-> inositol-P-ceramide A (C26) [endoplasmic reticulum]

17. IPC transport
   inositol-P-ceramide B (C26) [Golgi] <-> inositol-P-ceramide B (C26) [endoplasmic reticulum]

18. IPC transport
   inositol-P-ceramide B' (C26) [Golgi] <-> inositol-P-ceramide B' (C26) [endoplasmic reticulum]

19. IPC transport
   inositol-P-ceramide C (C26) [Golgi] <-> inositol-P-ceramide C (C26) [endoplasmic reticulum]

20. IPC transport
   inositol-P-ceramide D (C26) [Golgi] <-> inositol-P-ceramide D (C26) [endoplasmic reticulum]

21. M(IP)2C transport
   inositol phosphomannosylinositol phosphoceramide A (C24) [Golgi] <-> inositol phosphomannosylinositol phosphoceramide A (C24) [endoplasmic reticulum]

22. M(IP)2C transport
   inositol phosphomannosylinositol phosphoceramide B (C24) [Golgi] <-> inositol phosphomannosylinositol phosphoceramide B (C24) [endoplasmic reticulum]

23. M(IP)2C transport
   inositol phosphomannosylinositol phosphoceramide B' (C24) [Golgi] <-> inositol phosphomannosylinositol phosphoceramide B' (C24) [endoplasmic reticulum]

24. M(IP)2C transport
   inositol phosphomannosylinositol phosphoceramide C (C24) [Golgi] <-> inositol phosphomannosylinositol phosphoceramide C (C24) [endoplasmic reticulum]

25. M(IP)2C transport
   inositol phosphomannosylinositol phosphoceramide D (C24) [Golgi] <-> inositol phosphomannosylinositol phosphoceramide D (C24) [endoplasmic reticulum]

26. M(IP)2C transport
   inositol phosphomannosylinositol phosphoceramide A (C26) [Golgi] <-> inositol phosphomannosylinositol phosphoceramide A (C26) [endoplasmic reticulum]

27. M(IP)2C transport
   inositol phosphomannosylinositol phosphoceramide B (C26) [Golgi] <-> inositol phosphomannosylinositol phosphoceramide B (C26) [endoplasmic reticulum]

28. M(IP)2C transport
   inositol phosphomannosylinositol phosphoceramide B' (C26) [Golgi] <-> inositol phosphomannosylinositol phosphoceramide B' (C26) [endoplasmic reticulum]

29. M(IP)2C transport
   inositol phosphomannosylinositol phosphoceramide C (C26) [Golgi] <-> inositol phosphomannosylinositol phosphoceramide C (C26) [endoplasmic reticulum]

30. M(IP)2C transport
   inositol phosphomannosylinositol phosphoceramide D (C26) [Golgi] <-> inositol phosphomannosylinositol phosphoceramide D (C26) [endoplasmic reticulum]

31. MIPC transport
   mannosylinositol phosphorylceramide A (C24) [Golgi] <-> mannosylinositol phosphorylceramide A (C24) [endoplasmic reticulum]

32. MIPC transport
   mannosylinositol phosphorylceramide B (C24) [Golgi] <-> mannosylinositol phosphorylceramide B (C24) [endoplasmic reticulum]

33. MIPC transport
   mannosylinositol phosphorylceramide B' (C24) [Golgi] <-> mannosylinositol phosphorylceramide B' (C24) [endoplasmic reticulum]

34. MIPC transport
   mannosylinositol phosphorylceramide C (C24) [Golgi] <-> mannosylinositol phosphorylceramide C (C24) [endoplasmic reticulum]

35. MIPC transport
   mannosylinositol phosphorylceramide D (C24) [Golgi] <-> mannosylinositol phosphorylceramide D (C24) [endoplasmic reticulum]

36. MIPC transport
   mannosylinositol phosphorylceramide A (C26) [Golgi] <-> mannosylinositol phosphorylceramide A (C26) [endoplasmic reticulum]

37. MIPC transport
   mannosylinositol phosphorylceramide B (C26) [Golgi] <-> mannosylinositol phosphorylceramide B (C26) [endoplasmic reticulum]

38. MIPC transport
   mannosylinositol phosphorylceramide B' (C26) [Golgi] <-> mannosylinositol phosphorylceramide B' (C26) [endoplasmic reticulum]

39. MIPC transport
   mannosylinositol phosphorylceramide C (C26) [Golgi] <-> mannosylinositol phosphorylceramide C (C26) [endoplasmic reticulum]

40. MIPC transport
   mannosylinositol phosphorylceramide D (C26) [Golgi] <-> mannosylinositol phosphorylceramide D (C26) [endoplasmic reticulum]